One subsystem of MGYG000316505.gff (ParkinsonLab/ChickenGIT_modeling), a genome-scale metabolic model of an organism or community that the file does not name: 37 reactions and 9 genes.

1. 2-phospho-D-glycerate hydro-lyase (phosphoenolpyruvate-forming), EC 4.2.1.11
   2-Phospho-D-glycerate ⇌ H2O + Phosphoenolpyruvate  (cytosol)
   Genes: MGYG000316505_13_4243_5502

2. ATP:pyruvate 2-O-phosphotransferase, EC 2.7.1.40
   H+ + ADP + Phosphoenolpyruvate → ATP + Pyruvate  (cytosol)
   Genes: MGYG000316505_17_28146_26782

3. GTP:pyruvate 2-O-phosphotransferase, EC 2.7.1.40
   H+ + Phosphoenolpyruvate + GDP → Pyruvate + GTP  (cytosol)
   Genes: MGYG000316505_17_28146_26782

4. CTP:pyruvate 2-O-phosphotransferase, EC 2.7.1.40
   H+ + Phosphoenolpyruvate + CDP → Pyruvate + CTP  (cytosol)
   Genes: MGYG000316505_17_28146_26782

5. CTP:D-fructose-6-phosphate 1-phosphotransferase, EC 2.7.1.11
   CTP + D-fructose-6-phosphate → H+ + CDP + D-fructose-1,6-bisphosphate  (cytosol)
   Genes: MGYG000316505_1_11582_12709

6. D-fructose-1,6-bisphosphate D-glyceraldehyde-3-phosphate-lyase (glycerone-phosphate-forming), EC 4.1.2.13, 4.1.2.7
   D-fructose-1,6-bisphosphate ⇌ Glycerone-phosphate + Glyceraldehyde3-phosphate  (cytosol)
   Genes: MGYG000316505_4_69305_70234

7. D-glyceraldehyde-3-phosphate aldose-ketose-isomerase, EC 5.3.1.1
   Glyceraldehyde3-phosphate ⇌ Glycerone-phosphate  (cytosol)
   Genes: MGYG000316505_24_22773_22033

8. Sedoheptulose 1,7-bisphosphate D-glyceraldehyde-3-phosphate-lyase, EC 4.1.2.13, 4.1.2.7
   Sedoheptulose 1,7-bisphosphate ⇌ Glycerone-phosphate + D-Erythrose4-phosphate  (cytosol)
   Genes: MGYG000316505_4_69305_70234

9. D-Fructose 1-phosphate D-glyceraldehyde-3-phosphate-lyase, EC 4.1.2.13, 4.1.2.7
   D-fructose-1-phosphate ⇌ Glycerone-phosphate + D-Glyceraldehyde  (cytosol)
   Genes: MGYG000316505_4_69305_70234

10. beta-D-fructose-1,6-bisphosphate D-glyceraldehyde-3-phosphate-lyase (glycerone-phosphate-forming), EC 4.1.2.13, 4.1.2.7
   1,6-di-O-phosphonato-beta-D-fructofuranose ⇌ Glycerone-phosphate + Glyceraldehyde3-phosphate  (cytosol)
   Genes: MGYG000316505_4_69305_70234

11. D-glyceraldehyde 3-phosphate:NADP+ oxidoreductase, EC 1.2.1.9
   H2O + NADP + Glyceraldehyde3-phosphate → 2 H+ + NADPH + 3-Phosphoglycerate  (cytosol)
   Genes: MGYG000316505_7_53212_51797

12. ATP:3-phospho-D-glycerate 1-phosphotransferase, EC 2.7.2.3
   ATP + 3-Phosphoglycerate ⇌ ADP + 1,3-Bisphospho-D-glycerate  (cytosol)
   Genes: MGYG000316505_24_23982_22801

13. D-Glyceraldehyde-3-phosphate:NAD+ oxidoreductase(phosphorylating), EC 1.2.1.12
   Phosphate + NAD + Glyceraldehyde3-phosphate ⇌ H+ + NADH + 1,3-Bisphospho-D-glycerate  (cytosol)
   Genes: MGYG000316505_24_25104_24112

14. 2-Phospho-D-glycerate 2,3-phosphomutase, EC 5.4.2.12
   2-Phospho-D-glycerate ⇌ 3-Phosphoglycerate  (cytosol)
   Genes: MGYG000316505_24_21898_20390

15. CTP:Sedoheptulose 7-phosphate 1-phosphotransferase, EC 2.7.1.11
   CTP + Sedoheptulose7-phosphate → H+ + CDP + Sedoheptulose 1,7-bisphosphate  (cytosol)
   Genes: MGYG000316505_1_11582_12709

16. CTP:D-Tagatose 6-phosphate 1-phosphotransferase, EC 2.7.1.11
   CTP + D-Tagatose 6-phosphate → H+ + CDP + D-Tagatose 1,6-biphosphate  (cytosol)
   Genes: MGYG000316505_1_11582_12709

17. CTP:D-fructose-6-phosphate 1-phosphotransferase, EC 2.7.1.11
   CTP + 6-O-phosphonato-beta-D-fructofuranose → H+ + CDP + 1,6-di-O-phosphonato-beta-D-fructofuranose  (cytosol)
   Genes: MGYG000316505_1_11582_12709

18. UTP:pyruvate 2-O-phosphotransferase, EC 2.7.1.40
   H+ + UDP + Phosphoenolpyruvate → Pyruvate + UTP  (cytosol)
   Genes: MGYG000316505_17_28146_26782

19. UTP:D-fructose-6-phosphate 1-phosphotransferase, EC 2.7.1.11
   UTP + D-fructose-6-phosphate → H+ + UDP + D-fructose-1,6-bisphosphate  (cytosol)
   Genes: MGYG000316505_1_11582_12709

20. UTP:Sedoheptulose 7-phosphate 1-phosphotransferase, EC 2.7.1.11
   UTP + Sedoheptulose7-phosphate → H+ + UDP + Sedoheptulose 1,7-bisphosphate  (cytosol)
   Genes: MGYG000316505_1_11582_12709

21. UTP:D-Tagatose 6-phosphate 1-phosphotransferase, EC 2.7.1.11
   UTP + D-Tagatose 6-phosphate → H+ + UDP + D-Tagatose 1,6-biphosphate  (cytosol)
   Genes: MGYG000316505_1_11582_12709

22. UTP:D-fructose-6-phosphate 1-phosphotransferase, EC 2.7.1.11
   UTP + 6-O-phosphonato-beta-D-fructofuranose → H+ + UDP + 1,6-di-O-phosphonato-beta-D-fructofuranose  (cytosol)
   Genes: MGYG000316505_1_11582_12709

23. ITP:pyruvate 2-O-phosphotransferase, EC 2.7.1.40
   H+ + Phosphoenolpyruvate + IDP → Pyruvate + ITP  (cytosol)
   Genes: MGYG000316505_17_28146_26782

24. ITP:D-fructose-6-phosphate 1-phosphotransferase, EC 2.7.1.11
   ITP + D-fructose-6-phosphate → H+ + IDP + D-fructose-1,6-bisphosphate  (cytosol)
   Genes: MGYG000316505_1_11582_12709

25. ITP:Sedoheptulose 7-phosphate 1-phosphotransferase, EC 2.7.1.11
   ITP + Sedoheptulose7-phosphate → H+ + IDP + Sedoheptulose 1,7-bisphosphate  (cytosol)
   Genes: MGYG000316505_1_11582_12709

26. ITP:D-Tagatose 6-phosphate 1-phosphotransferase, EC 2.7.1.11
   ITP + D-Tagatose 6-phosphate → H+ + IDP + D-Tagatose 1,6-biphosphate  (cytosol)
   Genes: MGYG000316505_1_11582_12709

27. ITP:D-fructose-6-phosphate 1-phosphotransferase, EC 2.7.1.11
   ITP + 6-O-phosphonato-beta-D-fructofuranose → H+ + IDP + 1,6-di-O-phosphonato-beta-D-fructofuranose  (cytosol)
   Genes: MGYG000316505_1_11582_12709

28. dATP:pyruvate 2-O-phosphotransferase, EC 2.7.1.40
   H+ + Phosphoenolpyruvate + dADP → Pyruvate + dATP  (cytosol)
   Genes: MGYG000316505_17_28146_26782

29. dGTP:pyruvate 2-O-phosphotransferase, EC 2.7.1.40
   H+ + Phosphoenolpyruvate + dGDP → Pyruvate + dGTP  (cytosol)
   Genes: MGYG000316505_17_28146_26782

30. NTP:pyruvate O2-phosphotransferase, EC 2.7.1.40
   H+ + Phosphoenolpyruvate + NDP → Pyruvate + NTP  (cytosol)
   Genes: MGYG000316505_17_28146_26782

31. ATP:D-fructose-6-phosphate 1-phosphotransferase, EC 2.7.1.11
   ATP + D-fructose-6-phosphate → H+ + ADP + D-fructose-1,6-bisphosphate  (cytosol)
   Genes: MGYG000316505_1_11582_12709

32. diphosphate:D-fructose-6-phosphate 1-phosphotransferase, EC 2.7.1.90
   PPi + D-fructose-6-phosphate → Phosphate + H+ + D-fructose-1,6-bisphosphate  (cytosol)
   Genes: MGYG000316505_1_11582_12709

33. ATP:Sedoheptulose 7-phosphate 1-phosphotransferase, EC 2.7.1.11
   ATP + Sedoheptulose7-phosphate → H+ + ADP + Sedoheptulose 1,7-bisphosphate  (cytosol)
   Genes: MGYG000316505_1_11582_12709

34. ATP:D-tagatose-6-phosphate 1-phosphotransferase, EC 2.7.1.11
   ATP + D-Tagatose 6-phosphate → H+ + ADP + D-Tagatose 1,6-biphosphate  (cytosol)
   Genes: MGYG000316505_1_11582_12709

35. 3-Phospho-D-erythronate hydro-lyase, EC 4.2.1.11
   3-Phospho-D-erythronate ⇌ H2O + Phosphoenol-4-deoxy-3-tetrulosonate  (cytosol)
   Genes: MGYG000316505_13_4243_5502

36. diphosphate:beta-D-fructose-6-phosphate 1-phosphotransferase, EC 2.7.1.90
   PPi + 6-O-phosphonato-beta-D-fructofuranose → Phosphate + H+ + 1,6-di-O-phosphonato-beta-D-fructofuranose  (cytosol)
   Genes: MGYG000316505_1_11582_12709

37. ATP:D-fructose-6-phosphate 1-phosphotransferase, EC 2.7.1.11
   ATP + 6-O-phosphonato-beta-D-fructofuranose → H+ + ADP + 1,6-di-O-phosphonato-beta-D-fructofuranose  (cytosol)
   Genes: MGYG000316505_1_11582_12709

Genes: MGYG000316505_17_28146_26782, MGYG000316505_13_4243_5502, MGYG000316505_1_11582_12709, MGYG000316505_24_22773_22033, MGYG000316505_7_53212_51797, MGYG000316505_24_25104_24112, MGYG000316505_4_69305_70234, MGYG000316505_24_23982_22801, MGYG000316505_24_21898_20390

Subsystem: glycolysis IV (plant cytosol)